NAD Metabolism in an organism or community that the file does not name
Subsystem of SRR9205686.asm1 (Gibbons-Lab/2021_microbiome_course_data), a genome-scale metabolic model of an organism or community that the file does not name. It holds 5 reactions and 4 genes.
The model file names no subsystems; reactions are grouped by the subsystem or pathway that their identifiers have in BiGG, VMH, KEGG or MetaCyc, so a group may be only a fragment of its pathway.

- ATP + Deamino-NAD+ + L-Glutamine + H2O => AMP + L-Glutamate + H+ + NAD+ + Diphosphate in the cytosol. Nicotinate-mononucleotide adenylyltransferase (EC 6.3.5.1), encoded by k141_22_76.
- H2O + NMN => Phosphate + N Ribosylnicotinamide in the cytosol. Nicotinamide ribonucleotide phosphohydrolase (EC 3.1.3.-, 3.1.3.5), encoded by k141_56_170.
- Phosphate + N Ribosylnicotinamide <=> H+ + Nicotinamide + Alpha-D-Ribose 1-phosphate in the cytosol. Purine nucleoside phosphorylase (EC 2.4.2.1), encoded by k141_47_13 or k141_66_172.
- H+ + Nicotinate + Alpha-D-Ribose 1-phosphate => Nicotinate D-ribonucleoside + Phosphate in the cytosol. Nucleotide phosphatase (EC 2.4.2.1), encoded by k141_66_172.
- H2O + Nicotinate D-ribonucleotide => Nicotinate D-ribonucleoside + Phosphate in the cytosol. 5'-nucleotidase (EC 3.1.3.-, 3.1.3.5), encoded by k141_56_170.

Genes: k141_22_76, k141_56_170, k141_66_172, k141_47_13